# 2-Oxocarboxylic acid metabolism - Abyssogena phaseoliformis symbiont
KEGG pathway aphf01210
Organism: Abyssogena phaseoliformis symbiont (Prokaryotes > Bacteria > other Gammaproteobacteria > unclassified Gammaproteobacteria)
Derived from the reference map by orthology, which does not show that the pathway is active here.
Class: Pathway map

[Valine/isoleucine biosynthesis, pyruvate => valine / 2-oxobutanoate => isoleucine (module M00019, complete in this genome)]
Step 1: Pyruvate => (S)-2-Acetolactate. (S)-2-Acetolactate + CO2 <=> 2 Pyruvate (R00226, EC 2.2.1.6). Catalysed by acetolactate synthase I/II/III large subunit: CVPH_0418, CVPH_0796; acetolactate synthase I/III small subunit: ilvH (CVPH_0419).
Step 2: (S)-2-Acetolactate <=> 3-Hydroxy-3-methyl-2-oxobutanoic acid (R05071, EC 1.1.1.86). Catalysed by ketol-acid reductoisomerase: ilvC (CVPH_0420).
Step 3: 3-Hydroxy-3-methyl-2-oxobutanoic acid => (R)-2,3-Dihydroxy-3-methylbutanoate. (R)-2,3-Dihydroxy-3-methylbutanoate + NADP+ <=> 3-Hydroxy-3-methyl-2-oxobutanoic acid + NADPH + H+ (R04440, EC 1.1.1.86). Catalysed by ketol-acid reductoisomerase: ilvC.
Alternative to steps 2-3: (S)-2-Acetolactate => (R)-2,3-Dihydroxy-3-methylbutanoate. (R)-2,3-Dihydroxy-3-methylbutanoate + NADP+ <=> (S)-2-Acetolactate + NADPH + H+ (R04439, EC 1.1.1.86). Catalysed by ketol-acid reductoisomerase: ilvC.
Step 4: (R)-2,3-Dihydroxy-3-methylbutanoate => 3-Methyl-2-oxobutanoic acid. (R)-2,3-Dihydroxy-3-methylbutanoate <=> 3-Methyl-2-oxobutanoic acid + H2O (R04441, EC 4.2.1.9). Catalysed by dihydroxy-acid dehydratase: ilvD (CVPH_0676).
Step 5: 3-Methyl-2-oxobutanoic acid <=> L-Valine. L-Valine + 2-Oxoglutarate <=> 3-Methyl-2-oxobutanoic acid + L-Glutamate (R01214, EC 2.6.1.42). Catalysed by branched-chain amino acid aminotransferase: ilvE (CVPH_0610).
Step 6: New starting compound: 2-Oxobutanoate => (S)-2-Aceto-2-hydroxybutanoate. Pyruvate + 2-Oxobutanoate <=> (S)-2-Aceto-2-hydroxybutanoate + CO2 (R08648, EC 2.2.1.6). Catalysed by acetolactate synthase I/II/III large subunit: CVPH_0418, CVPH_0796; acetolactate synthase I/III small subunit: ilvH.
Step 7: (S)-2-Aceto-2-hydroxybutanoate <=> (R)-3-Hydroxy-3-methyl-2-oxopentanoate (R05069, EC 1.1.1.86). Catalysed by ketol-acid reductoisomerase: ilvC.
Step 8: (R)-3-Hydroxy-3-methyl-2-oxopentanoate => (R)-2,3-Dihydroxy-3-methylpentanoate. (R)-2,3-Dihydroxy-3-methylpentanoate + NADP+ <=> (R)-3-Hydroxy-3-methyl-2-oxopentanoate + NADPH + H+ (R05068, EC 1.1.1.86). Catalysed by ketol-acid reductoisomerase: ilvC.
Step 9: (R)-2,3-Dihydroxy-3-methylpentanoate => (S)-3-Methyl-2-oxopentanoic acid. (R)-2,3-Dihydroxy-3-methylpentanoate <=> (S)-3-Methyl-2-oxopentanoic acid + H2O (R05070, EC 4.2.1.9). Catalysed by dihydroxy-acid dehydratase: ilvD.
Step 10: (S)-3-Methyl-2-oxopentanoic acid <=> L-Isoleucine. L-Isoleucine + 2-Oxoglutarate <=> (S)-3-Methyl-2-oxopentanoic acid + L-Glutamate (R02199, EC 2.6.1.42). Catalysed by branched-chain amino acid aminotransferase: ilvE.

[Citrate cycle, first carbon oxidation, oxaloacetate => 2-oxoglutarate (module M00010, complete in this genome)]
Step 1: Oxaloacetate + Acetyl-CoA => Citrate. Citrate + CoA <=> Acetyl-CoA + H2O + Oxaloacetate (R00351, EC 2.3.3.1, 2.3.3.5). Catalysed by citrate synthase: gltA (CVPH_1547).
Step 2: Citrate => Isocitrate. Citrate <=> cis-Aconitate + H2O (R01325, EC 4.2.1.3). Catalysed by aconitate hydratase 2 / 2-methylisocitrate dehydratase: acnB (CVPH_1214). Then: Isocitrate <=> cis-Aconitate + H2O (R01900, EC 4.2.1.3). Catalysed by aconitate hydratase 2 / 2-methylisocitrate dehydratase: acnB. Alternatively: Citrate <=> Isocitrate (R01324, EC 4.2.1.3). Catalysed by aconitate hydratase 2 / 2-methylisocitrate dehydratase: acnB.
Step 3: Isocitrate => 2-Oxoglutarate. Isocitrate + NADP+ <=> Oxalosuccinate + NADPH + H+ (R01899, EC 1.1.1.42). Catalysed by isocitrate dehydrogenase: icd (CVPH_0384). Then: Oxalosuccinate <=> 2-Oxoglutarate + CO2 (R00268, EC 1.1.1.42). Catalysed by isocitrate dehydrogenase: icd. Alternatively: Isocitrate + NADP+ <=> 2-Oxoglutarate + CO2 + NADPH + H+ (R00267, EC 1.1.1.42). Catalysed by isocitrate dehydrogenase: icd.

[Ornithine biosynthesis, glutamate => ornithine (module M00028, complete in this genome)]
Step 1: L-Glutamate => N-Acetyl-L-glutamate. Acetyl-CoA + L-Glutamate <=> CoA + N-Acetyl-L-glutamate (R00259, EC 2.3.1.1). Catalysed by glutamate N-acetyltransferase / amino-acid N-acetyltransferase: argJ (CVPH_0848).
Step 2: N-Acetyl-L-glutamate => N-Acetyl-L-glutamate 5-phosphate. ATP + N-Acetyl-L-glutamate <=> ADP + N-Acetyl-L-glutamate 5-phosphate (R02649, EC 2.7.2.8). Catalysed by acetylglutamate kinase: argB (CVPH_0079).
Step 3: N-Acetyl-L-glutamate 5-phosphate => N-Acetyl-L-glutamate 5-semialdehyde. N-Acetyl-L-glutamate 5-semialdehyde + Orthophosphate + NADP+ <=> N-Acetyl-L-glutamate 5-phosphate + NADPH + H+ (R03443, EC 1.2.1.38). Catalysed by N-acetyl-gamma-glutamyl-phosphate reductase: argC (CVPH_1545).
Step 4: N-Acetyl-L-glutamate 5-semialdehyde => N-Acetylornithine. N-Acetylornithine + 2-Oxoglutarate <=> N-Acetyl-L-glutamate 5-semialdehyde + L-Glutamate (R02283, EC 2.6.1.11). Catalysed by acetylornithine/N-succinyldiaminopimelate aminotransferase: argD (CVPH_0426).
Step 5: N-Acetylornithine => L-Ornithine. N-Acetylornithine + L-Glutamate <=> L-Ornithine + N-Acetyl-L-glutamate (R02282, EC 2.3.1.35). Catalysed by glutamate N-acetyltransferase / amino-acid N-acetyltransferase: argJ.

[Leucine biosynthesis, 2-oxoisovalerate => 2-oxoisocaproate (module M00432, complete in this genome)]
Step 1: 3-Methyl-2-oxobutanoic acid + Acetyl-CoA => alpha-Isopropylmalate. alpha-Isopropylmalate + CoA <=> Acetyl-CoA + 3-Methyl-2-oxobutanoic acid + H2O (R01213, EC 2.3.3.13). Catalysed by 2-isopropylmalate synthase: leuA (CVPH_0422).
Step 2: alpha-Isopropylmalate => (2R,3S)-3-Isopropylmalate. alpha-Isopropylmalate <=> 2-Isopropylmaleate + H2O (R03968, EC 4.2.1.33). Catalysed by 3-isopropylmalate/(R)-2-methylmalate dehydratase large subunit: leuC (CVPH_0321); 3-isopropylmalate/(R)-2-methylmalate dehydratase small subunit: leuD (CVPH_0320). Then: (2R,3S)-3-Isopropylmalate <=> 2-Isopropylmaleate + H2O (R04001, EC 4.2.1.33). Catalysed by 3-isopropylmalate/(R)-2-methylmalate dehydratase large subunit: leuC; 3-isopropylmalate/(R)-2-methylmalate dehydratase small subunit: leuD.
Step 3: (2R,3S)-3-Isopropylmalate => 4-Methyl-2-oxopentanoate. (2R,3S)-3-Isopropylmalate + NAD+ <=> (2S)-2-Isopropyl-3-oxosuccinate + NADH + H+ (R04426, EC 1.1.1.85). Catalysed by 3-isopropylmalate dehydrogenase: leuB (CVPH_1359). Then: 4-Methyl-2-oxopentanoate + CO2 <=> (2S)-2-Isopropyl-3-oxosuccinate (R01652). Non-enzymatic.

[Isoleucine biosynthesis, pyruvate => 2-oxobutanoate (module M00535, partly present)]
Step 1: Pyruvate => (R)-2-Methylmalate. Reaction R07399. No gene is listed for this step.
Step 2: (R)-2-Methylmalate => 2-Methylmaleate. (R)-2-Methylmalate <=> 2-Methylmaleate + H2O (R03896, EC 4.2.1.35). Catalysed by 3-isopropylmalate/(R)-2-methylmalate dehydratase large subunit: leuC; 3-isopropylmalate/(R)-2-methylmalate dehydratase small subunit: leuD.
Step 3: 2-Methylmaleate => D-erythro-3-Methylmalate. 2-Methylmaleate + H2O <=> D-erythro-3-Methylmalate (R03898, EC 4.2.1.35). Catalysed by 3-isopropylmalate/(R)-2-methylmalate dehydratase large subunit: leuC; 3-isopropylmalate/(R)-2-methylmalate dehydratase small subunit: leuD.
Step 4: D-erythro-3-Methylmalate => 2-Oxobutanoate. 2-Oxobutanoate + CO2 + NADH + H+ <=> D-erythro-3-Methylmalate + NAD+ (R00994, EC 1.1.1.85). Catalysed by 3-isopropylmalate dehydrogenase: leuB.

[Further reactions]
L-Aspartate => 4-Phospho-L-aspartate. ATP + L-Aspartate <=> ADP + 4-Phospho-L-aspartate (R00480, EC 2.7.2.4). Catalysed by aspartate kinase: lysC (CVPH_0609).
4-Phospho-L-aspartate => L-Aspartate 4-semialdehyde. L-Aspartate 4-semialdehyde + Orthophosphate + NADP+ <=> 4-Phospho-L-aspartate + NADPH + H+ (R02291, EC 1.2.1.11). Catalysed by aspartate-semialdehyde dehydrogenase: asd (CVPH_1158).
Links 2-Oxoglutarate + L-Phenylalanine and L-Glutamate + Phenylpyruvate. L-Phenylalanine + 2-Oxoglutarate <=> Phenylpyruvate + L-Glutamate (R00694, EC 2.6.1.1). Catalysed by aspartate aminotransferase: aspB (CVPH_0392).
Links 2-Oxoglutarate + L-Tyrosine and L-Glutamate + 3-(4-Hydroxyphenyl)pyruvate. L-Tyrosine + 2-Oxoglutarate <=> 3-(4-Hydroxyphenyl)pyruvate + L-Glutamate (R00734, EC 2.6.1.1). Catalysed by aspartate aminotransferase: aspB.
2-Oxoglutarate => Succinyl-CoA. 2-Oxoglutarate + CoA + NAD+ <=> Succinyl-CoA + CO2 + NADH + H+ (R08549, EC 1.2.1.105). Catalysed by dihydrolipoyl dehydrogenase: lpdA (CVPH_1172).
2-Oxoadipate => Glutaryl-CoA. 2-Oxoadipate + CoA + NAD+ <=> Glutaryl-CoA + CO2 + NADH + H+ (R01933, EC 1.2.1.-). Catalysed by dihydrolipoyl dehydrogenase: lpdA.
Pyruvate => Acetyl-CoA. Pyruvate + CoA + NAD+ <=> Acetyl-CoA + CO2 + NADH + H+ (R00209, EC 1.2.1.104). Catalysed by pyruvate dehydrogenase E1 component: aceE (CVPH_0435); dihydrolipoyl dehydrogenase: lpdA; pyruvate dehydrogenase E2 component (dihydrolipoyllysine-residue acetyltransferase): aceF (CVPH_1171).
3-Methyl-2-oxobutanoic acid => 2-Methylpropanoyl-CoA. 3-Methyl-2-oxobutanoic acid + CoA + NAD+ <=> 2-Methylpropanoyl-CoA + CO2 + NADH + H+ (R01210, EC 1.2.1.25). Catalysed by dihydrolipoyl dehydrogenase: lpdA.
2-Oxobutanoate <=> (S)-2-Aminobutanoate. (S)-2-Aminobutanoate + 2-Oxoglutarate <=> 2-Oxobutanoate + L-Glutamate (R10991, EC 2.6.1.42). Catalysed by branched-chain amino acid aminotransferase: ilvE.
(S)-3-Methyl-2-oxopentanoic acid => (S)-2-Methylbutanoyl-CoA. (S)-3-Methyl-2-oxopentanoic acid + CoA + NAD+ <=> (S)-2-Methylbutanoyl-CoA + CO2 + NADH + H+ (R03171, EC 1.2.1.25). Catalysed by dihydrolipoyl dehydrogenase: lpdA.
Oxaloacetate <=> L-Aspartate. L-Aspartate + 2-Oxoglutarate <=> Oxaloacetate + L-Glutamate (R00355, EC 2.6.1.1). Catalysed by aspartate aminotransferase: aspB.
alpha-Isopropylmalate => (2R,3S)-3-Isopropylmalate. (2R,3S)-3-Isopropylmalate <=> alpha-Isopropylmalate (R10170, EC 4.2.1.33). Catalysed by 3-isopropylmalate/(R)-2-methylmalate dehydratase large subunit: leuC; 3-isopropylmalate/(R)-2-methylmalate dehydratase small subunit: leuD.
(2R,3S)-3-Isopropylmalate => 4-Methyl-2-oxopentanoate. (2R,3S)-3-Isopropylmalate + NAD+ <=> 4-Methyl-2-oxopentanoate + CO2 + NADH + H+ (R10052, EC 1.1.1.85). Catalysed by 3-isopropylmalate dehydrogenase: leuB.
4-Methyl-2-oxopentanoate <=> L-Leucine. L-Leucine + 2-Oxoglutarate <=> 4-Methyl-2-oxopentanoate + L-Glutamate (R01090, EC 2.6.1.42). Catalysed by branched-chain amino acid aminotransferase: ilvE.
4-Methyl-2-oxopentanoate => 3-Methylbutanoyl-CoA. 4-Methyl-2-oxopentanoate + CoA + NAD+ <=> 3-Methylbutanoyl-CoA + CO2 + NADH + H+ (R01651, EC 1.2.1.25). Catalysed by dihydrolipoyl dehydrogenase: lpdA.
2-(2'-Methylthio)ethylmalic acid <=> 3-(2'-Methylthio)ethylmalic acid (R08620, EC 4.2.1.170). Catalysed by 3-isopropylmalate/(R)-2-methylmalate dehydratase large subunit: leuC.
Links 2-Oxo-5-methylthiopentanoic acid and Homomethionine. 2-Oxo-5-methylthiopentanoic acid + L-Amino acid <=> Homomethionine + 2-Oxo acid (R08622, EC 2.6.1.-). Catalysed by branched-chain amino acid aminotransferase: ilvE.
2-(3'-Methylthio)propylmalic acid <=> 3-(3'-Methylthio)propylmalic acid (R08624, EC 4.2.1.170). Catalysed by 3-isopropylmalate/(R)-2-methylmalate dehydratase large subunit: leuC.
Links 2-Oxo-6-methylthiohexanoic acid and Dihomomethionine. 2-Oxo-6-methylthiohexanoic acid + L-Amino acid <=> Dihomomethionine + 2-Oxo acid (R08626, EC 2.6.1.-). Catalysed by branched-chain amino acid aminotransferase: ilvE.
2-(4'-Methylthio)butylmalic acid <=> 3-(4'-Methylthio)butylmalic acid (R08628, EC 4.2.1.170). Catalysed by 3-isopropylmalate/(R)-2-methylmalate dehydratase large subunit: leuC.
2-(5'-Methylthio)pentylmalic acid <=> 3-(5'-Methylthio)pentylmalic acid (R08634, EC 4.2.1.170). Catalysed by 3-isopropylmalate/(R)-2-methylmalate dehydratase large subunit: leuC.
2-(6'-Methylthio)hexylmalic acid <=> 3-(6'-Methylthio)hexylmalic acid (R08641, EC 4.2.1.170). Catalysed by 3-isopropylmalate/(R)-2-methylmalate dehydratase large subunit: leuC.
2-(7'-Methylthio)heptylmalic acid <=> 3-(7'-Methylthio)heptylmalic acid (R08645, EC 4.2.1.170). Catalysed by 3-isopropylmalate/(R)-2-methylmalate dehydratase large subunit: leuC.

[Modules complete in this genome]
Valine/isoleucine biosynthesis, pyruvate => valine / 2-oxobutanoate => isoleucine (M00019)
Ornithine biosynthesis, glutamate => ornithine (M00028)
Citrate cycle, first carbon oxidation, oxaloacetate => 2-oxoglutarate (M00010)
Leucine biosynthesis, 2-oxoisovalerate => 2-oxoisocaproate (M00432)
Pyruvate oxidation, pyruvate => acetyl-CoA (M00307)
